One subsystem of AGORA 1.03 Bacillus mojavensis RO-H-1 = KCTC3706, a genome-scale metabolic model of Bacillus mojavensis RO-H-1 = KCTC3706: 12 reactions and 24 genes.

- L-alanine + glyoxylate => Glycine + pyruvate in the cytosol. Alanine glyoxylate aminotransferase (irreversible) (EC 2.6.1.44), encoded by g.206745.CDS.993 and g.206745.CDS.993.
- L-alanine + H2O + NAD+ <=> H+ + NADH + Ammonium + pyruvate in the cytosol. Alanine dehydrogenase (EC 1.4.1.1), encoded by g.206745.CDS.788.
- L-alanine <=> D-alanine in the cytosol. Alanine Racemase (EC 5.1.1.1), encoded by 1051501.3.peg.1772 or 1051501.3.peg.3227.
- 2 D-alanine + ATP => ADP + D-Alanyl-D-alanine + H+ + phosphate in the cytosol. D-alanine--D-alanine ligase (EC 6.3.2.4), encoded by unknown gene.
- D-alanine + FAD + H2O => FADH2 + Ammonium + pyruvate in the cytosol. D-Amino acid dehydrogenase (EC 1.4.99.1), encoded by g.206745.CDS.142 or g.206745.CDS.564.
- N-acetyl-L-aspartate(2-) + H2O => acetate + L-aspartate(1-) in the cytosol. N-Acetyl-L-Aspartate Amidohydrolase (EC 3.5.1.14, 3.5.1.15), encoded by g.206745.CDS.14 or g.206745.CDS.135.
- L-aspartate(1-) + ATP + L-citrulline <=> AMP + N(omega)-(L-Arginino)succinate + H+ + Diphosphate in the cytosol. argininosuccinate synthase, reversible, encoded by 1051501.3.peg.4283.
- N(omega)-(L-Arginino)succinate <=> L-argininium(1+) + Fumarate in the cytosol. Argininosuccinate Lyase (EC 4.3.2.1), encoded by 1051501.3.peg.4282.
- L-aspartate(1-) + ATP + L-glutamine + H2O => AMP + L-asparagine + L-glutamate(1-) + H+ + Diphosphate in the cytosol. Asparagine Synthase (Glutamine-Hydrolysing) (EC 6.3.5.4), encoded by 1051501.3.peg.2408 or 1051501.3.peg.87.
- L-asparagine + H2O => L-aspartate(1-) + Ammonium in the cytosol. L-Asparagine Amidohydrolase / Cyanoamino Acid Metabolism / Nitrogen Metabolism Ec:3.5.1.1 Ec:3.5.1.38, encoded by 1051501.3.peg.1547 or 1051501.3.peg.3722.
- L-aspartate(1-) => Fumarate + Ammonium in the cytosol. L-aspartase (EC 4.3.1.1), encoded by 1051501.3.peg.1677 or 1051501.3.peg.3128 or 1051501.3.peg.4184.
- 2-Oxoglutarate + L-aspartate(1-) <=> L-glutamate(1-) + Oxaloacetate in the cytosol. Aspartate Transaminase (EC 2.6.1.1), encoded by 1051501.3.peg.1649 or 1051501.3.peg.1828 or 1051501.3.peg.2276 or 1051501.3.peg.2417 or 1051501.3.peg.3591 or 1051501.3.peg.3983 or 1051501.3.peg.883.

Genes: g.206745.CDS.993, g.206745.CDS.788, 1051501.3.peg.1772, 1051501.3.peg.3227, 1051501.3.peg.4282, 1051501.3.peg.4283, 1051501.3.peg.2408, 1051501.3.peg.87, 1051501.3.peg.1677, 1051501.3.peg.3128, 1051501.3.peg.4184, 1051501.3.peg.1649, 1051501.3.peg.1828, 1051501.3.peg.2276, 1051501.3.peg.2417, 1051501.3.peg.3591, 1051501.3.peg.3983, 1051501.3.peg.883, g.206745.CDS.142, g.206745.CDS.564, g.206745.CDS.14, g.206745.CDS.135, 1051501.3.peg.1547, 1051501.3.peg.3722

Subsystem: Alanine and aspartate metabolism